D-galactarate degradation I in an organism or community that the file does not name
Subsystem of output_orthofinder_from_HS (PaulineGHG/aucomana), a genome-scale metabolic model of an organism or community that the file does not name. It holds 4 reactions and 7 genes.

- galactarate => 5-dehydro-4-deoxy-D-glucarate + H2O in the cytosol. galactarate dehydratase, encoded by LF82_0803.
- 5-dehydro-4-deoxy-D-glucarate <=> pyruvate + tartronate semialdehyde in the cytosol. 2-dehydro-3-deoxyglucarate aldolase, encoded by LF82_0805.
- tartronate semialdehyde + NAD(P)H + H+ => D-glycerate + NAD(P)+ in the cytosol. 2-hydroxy-3-oxopropionate reductase, encoded by (LF82_730 and LF82_0890) or (LF82_0807).
- D-glycerate + ATP => H+ + 2-phospho-D-glycerate + ADP in the cytosol. glycerate kinase, encoded by (LF82_0889) or (LF82_0804).

Genes: LF82_0803, LF82_0889, LF82_0804, LF82_0805, LF82_730, LF82_0890, LF82_0807